EMBL GEMs Bordetella hinzii F582: Glyoxylate Metabolism
Organism: Bordetella hinzii F582
3 reactions and 3 genes.
The model file names no subsystems; reactions are grouped by the subsystem or pathway that their identifiers have in BiGG, VMH, KEGG or MetaCyc, so a group may be only a fragment of its pathway.

reaction | equation | compartment | EC | gene rule | PMID
Glycerate kinase | ATP + (R)-Glycerate -> 3-Phospho-D-glycerate + ADP + H+ | cytosol | 2.7.1.31 | WP_029581555.1 | -
Glycolate dehydrogenase (NAD) | Glyoxylate + H+ + Nicotinamide adenine dinucleotide - reduced -> Glycolate + Nicotinamide adenine dinucleotide | cytosol | 1.1.1.79 | WP_029579069.1 or WP_080666565.1 | -
Glycolate dehydrogenase (NADP) | Glyoxylate + H+ + Nicotinamide adenine dinucleotide phosphate - reduced -> Glycolate + Nicotinamide adenine dinucleotide phosphate | cytosol | 1.1.1.79 | WP_029579069.1 or WP_080666565.1 | -

Genes: WP_029581555.1, WP_029579069.1, WP_080666565.1